C_bolteae (behzadk/ParaGEM): Pentose phosphate pathway
Organism: an organism or community that the file does not name
13 reactions and 27 genes.
The model file names no subsystems; reactions are grouped by the subsystem or pathway that their identifiers have in BiGG, VMH, KEGG or MetaCyc, so a group may be only a fragment of its pathway.

1. 2-dehydro-3-deoxy-phosphogluconate aldolase (EDA), EC 4.1.2.55
   2-Dehydro-3-deoxy-D-gluconate 6-phosphate -> Glyceraldehyde 3-phosphate + Pyruvate  (cytosol)
   Genes: EDP14528_1 or EDP17736_1 or EDP19431_1

2. Transaldolase (TALA), EC 2.2.1.2
   Glyceraldehyde 3-phosphate + Sedoheptulose 7-phosphate <-> D-Erythrose 4-phosphate + D-Fructose 6-phosphate  (cytosol)
   Genes: EDP18090_1

3. Sedoheptulose 1,7-bisphosphate D-glyceraldehyde-3-phosphate-lyase (FBA3), EC 4.1.2.13
   Sedoheptulose 1,7-bisphosphate <-> Dihydroxyacetone phosphate + D-Erythrose 4-phosphate  (cytosol)
   Genes: EDP13348_1 or EDP15279_1 or EDP16806_1 or EDP19014_1

4. Transketolase (TKT2), EC 2.2.1.1
   D-Erythrose 4-phosphate + D-Xylulose 5-phosphate <-> D-Fructose 6-phosphate + Glyceraldehyde 3-phosphate  (cytosol)
   Genes: EDP18801_1 or (EDP12728_1 and EDP12729_1) or (EDP16903_1 and EDP18273_1)

5. Transketolase (TKT1), EC 2.2.1.1
   Alpha-D-Ribose 5-phosphate + D-Xylulose 5-phosphate <-> Glyceraldehyde 3-phosphate + Sedoheptulose 7-phosphate  (cytosol)
   Genes: EDP18801_1 or (EDP12728_1 and EDP12729_1) or (EDP16903_1 and EDP18273_1)

6. Phosphofructokinase (s7p) (PFK_3), EC 2.7.1.11
   ATP + Sedoheptulose 7-phosphate -> ADP + H+ + Sedoheptulose 1,7-bisphosphate  (cytosol)
   Genes: EDP13347_1 or EDP15111_1 or EDP16484_1

7. Glucose 6-phosphate dehydrogenase (G6PDH2r), EC 1.1.1.49
   D-Glucose 6-phosphate + NADP+ <-> 6-phospho-D-glucono-1,5-lactone + H+ + NADPH  (cytosol)
   Genes: EDP14347_1

8. 6-phosphogluconolactonase (PGL), EC 3.1.1.31
   6-phospho-D-glucono-1,5-lactone + H2O -> 6-Phospho-D-gluconate + H+  (cytosol)
   Genes: EDP17858_1

9. Phosphogluconate dehydrogenase (GND), EC 1.1.1.44
   6-Phospho-D-gluconate + NADP+ -> CO2 + NADPH + D-Ribulose 5-phosphate  (cytosol)
   Genes: EDP14348_1

10. Ribulose 5-phosphate 3-epimerase (RPE), EC 5.1.3.1
   D-Ribulose 5-phosphate <-> D-Xylulose 5-phosphate  (cytosol)
   Genes: EDP14535_1 or EDP15004_1 or EDP17439_1

11. Ribose-5-phosphate isomerase (RPI), EC 5.3.1.6
   Alpha-D-Ribose 5-phosphate <-> D-Ribulose 5-phosphate  (cytosol)
   Genes: EDP12938_1 or EDP13254_1 or EDP14346_1 or EDP18056_1

12. Glucose 6 phosphate isomerase (G6PI), EC 5.3.1.9
   D-Glucose 6-phosphate <-> Beta D glucose 6 phosphate  (cytosol)
   Genes: EDP18850_1

13. Beta-D-Glucose-6-phosphate NADP+ 1-oxoreductase (G6PBDH), EC 1.1.1.49
   NADP+ + Beta D glucose 6 phosphate -> 6-phospho-D-glucono-1,5-lactone + H+ + NADPH  (cytosol)
   Genes: EDP14347_1